Alternate Carbon Metabolism in an organism or community that the file does not name
Subsystem of NL_bin_38_pep (JianfengLiu1/Biohydrogen_GEMs_iMeta), a genome-scale metabolic model of an organism or community that the file does not name. It holds 60 reactions and 48 genes.
The model file names no subsystems; reactions are grouped by the subsystem or pathway that their identifiers have in BiGG, VMH, KEGG or MetaCyc, so a group may be only a fragment of its pathway.

1. 1,3-propanediol dehydrogenase (13PPDH2)
   3-Hydroxypropanal + H+ + NADPH ⇌ 1,3-Propanediol + NADP+  (cytosol)
   Genes: NL_bin_38_GM001676

2. Alpha-amylase (AAMYL)
   1,4-alpha-D-glucan → Maltohexaose  (cytosol)
   Genes: NL_bin_38_GM001148

3. Amylomaltase (maltohexaose) (AMALT4), EC 2.4.1.25
   Maltose + Maltohexaose → D-Glucose + Maltoheptaose  (cytosol)
   Genes: NL_bin_38_GM001577

4. Xylose isomerase (XYLI2), EC 5.3.1.5
   D-Glucose ⇌ D-Fructose  (cytosol)
   Genes: NL_bin_38_GM000820

5. Hexokinase (D-fructose:ATP) (HEX7), EC 2.7.1.1, 2.7.1.4
   ATP + D-Fructose → ADP + D-Fructose 6-phosphate + H+  (cytosol)
   Genes: NL_bin_38_GM001590

6. Maltodextrin phosphorylase (maltoheptaose) (MLTP3), EC 2.4.1.1
   Maltoheptaose + Phosphate ⇌ D-Glucose 1-phosphate + Maltohexaose  (cytosol)

7. Phosphoglucomutase (PGMT), EC 5.4.2.2, 5.4.2.5, 5.4.2.8
   D-Glucose 1-phosphate ⇌ D-Glucose 6-phosphate  (cytosol)
   Genes: NL_bin_38_GM000563 or NL_bin_38_GM001687

8. UDPglucose--hexose-1-phosphate uridylyltransferase (UGLT), EC 2.7.7.12
   Alpha-D-Galactose 1-phosphate + UDPglucose ⇌ D-Glucose 1-phosphate + UDPgalactose  (cytosol)

9. UDPglucose 4-epimerase (UDPG4E), EC 5.1.3.2
   UDPglucose ⇌ UDPgalactose  (cytosol)
   Genes: NL_bin_38_GM000914 or NL_bin_38_GM001118

10. Maltooligosyltrehalose synthase (maltohexaose) (MOTS3)
   Maltohexaose → Maltotetraosyltrehalose  (cytosol)

11. Maltooligosyltrehalose trehalohydrolase (maltotetraosyltrehalose) (MOTH3)
   H2O + Maltotetraosyltrehalose → Maltotetraose + Trehalose  (cytosol)

12. Amylomaltase (maltotetraose) (AMALT2), EC 2.4.1.25
   Maltose + Maltotetraose → D-Glucose + Maltopentaose  (cytosol)
   Genes: NL_bin_38_GM001577

13. Amylomaltase (maltopentaose) (AMALT3), EC 2.4.1.25
   Maltose + Maltopentaose → D-Glucose + Maltohexaose  (cytosol)
   Genes: NL_bin_38_GM001577

14. Maltooligosyltrehalose synthase (maltotetraose) (MOTS1)
   Maltotetraose → Maltosyltrehalose  (cytosol)

15. Maltooligosyltrehalose trehalohydrolase (maltosyltrehalose) (MOTH1)
   H2O + Maltosyltrehalose → Maltose + Trehalose  (cytosol)

16. Amylomaltase (maltotriose) (AMALT1), EC 2.4.1.25
   Maltose + Maltotriose → D-Glucose + Maltotetraose  (cytosol)
   Genes: NL_bin_38_GM001577

17. TREP
   Phosphate + Trehalose → D-Glucose 1-phosphate + D-Glucose  (cytosol)
   Genes: NL_bin_38_GM000992

18. N-acetylmuramate 6-phosphate hydrolase (ACM6PH), EC 4.2.1.126
   N-acetylmuramate 6-phosphate + H2O → N-Acetyl-D-glucosamine 6-phosphate + D-Lactate  (cytosol)
   Genes: NL_bin_38_GM001147

19. N-acetylglucosamine-6-phosphate deacetylase (AGDC), EC 3.5.1.25
   N-Acetyl-D-glucosamine 6-phosphate + H2O → Acetate + D-Glucosamine 6-phosphate  (cytosol)
   Genes: NL_bin_38_GM000243 or NL_bin_38_GM001137

20. Glucosamine-6-phosphate deaminase (G6PDA), EC 3.5.99.6
   D-Glucosamine 6-phosphate + H2O → D-Fructose 6-phosphate + Ammonium  (cytosol)
   Genes: NL_bin_38_GM001509

21. Alcohol dehydrogenase (methanol) (ALCD1), EC 1.1.1.244
   Methanol + NAD+ ⇌ Formaldehyde + H+ + NADH  (cytosol)
   Genes: NL_bin_38_GM000473

22. Aldehyde dehydrogenase (butanal, NAD) (ALDD4)
   Butanal + H2O + NAD+ → Butyrate (n-C4:0) + 2 H+ + NADH  (cytosol)

23. Altronate hydrolase (ALTRH), EC 4.2.1.7
   D-Altronate → 2-Dehydro-3-deoxy-D-gluconate + H2O  (cytosol)

24. 2-dehydro-3-deoxygluconokinase (DDGLK), EC 2.7.1.178, 2.7.1.45
   2-Dehydro-3-deoxy-D-gluconate + ATP → 2-Dehydro-3-deoxy-D-gluconate 6-phosphate + ADP + H+  (cytosol)
   Genes: NL_bin_38_GM001242

25. L-arabinose isomerase (ARAI), EC 5.3.1.4, 5.3.1.5
   L-Arabinose ⇌ L-Ribulose  (cytosol)
   Genes: NL_bin_38_GM001608

26. L-ribulokinase (L-ribulose) (RBK_L1), EC 2.7.1.16
   ATP + L-Ribulose → ADP + H+ + L-Ribulose 5-phosphate  (cytosol)
   Genes: NL_bin_38_GM001609

27. L-ribulose-phosphate 4-epimerase (RBP4E), EC 5.1.3.4
   L-Ribulose 5-phosphate ⇌ D-Xylulose 5-phosphate  (cytosol)
   Genes: NL_bin_38_GM001607

28. Arginine deiminase (ARGDr), EC 3.5.3.6
   L-Arginine + H2O → L-Citrulline + Ammonium  (cytosol)
   Genes: NL_bin_38_GM000535

29. 3,5-cyclic-nucleotide phosphodiesterase (CDGUNPD)
   Cyclic diguanosine monophosphate + H2O → 5-Phosphoguanylyl(3->5)guanosine + H+  (cytosol)
   Genes: NL_bin_38_GM001090

30. 2,3-diaminopropionate amonnia lyase (DAPAL), EC 4.3.1.15
   2,3-diaminopropionate + H2O + H+ → 2 Ammonium + Pyruvate  (cytosol)
   Genes: NL_bin_38_GM001479

31. Deoxyribokinase (DRBK), EC 2.7.1.15
   ATP + Deoxyribose → 2-Deoxy-D-ribose 5-phosphate + ADP + H+  (cytosol)
   Genes: NL_bin_38_GM000221 or NL_bin_38_GM000762 or NL_bin_38_GM000764

32. Deoxyribose-phosphate aldolase (DRPA), EC 4.1.2.4
   2-Deoxy-D-ribose 5-phosphate → Acetaldehyde + Glyceraldehyde 3-phosphate  (cytosol)
   Genes: NL_bin_38_GM000761 or NL_bin_38_GM001385

33. Aldehyde dehydrogenase (acetaldehyde, NADP) (ALDD2y), EC 1.2.1.-, 1.2.1.4, 1.2.1.5
   Acetaldehyde + H2O + NADP+ → Acetate + 2 H+ + NADPH  (cytosol)
   Genes: NL_bin_38_GM001389 or NL_bin_38_GM001676

34. Tagatose-bisphosphate aldolase (TGBPA), EC 4.1.2.40
   D-Tagatose 1,6-biphosphate ⇌ Dihydroxyacetone phosphate + Glyceraldehyde 3-phosphate  (cytosol)

35. Phosphopentomutase 2 (deoxyribose) (PPM2), EC 5.4.2.7
   2-Deoxy-D-ribose 1-phosphate ⇌ 2-Deoxy-D-ribose 5-phosphate  (cytosol)
   Genes: NL_bin_38_GM000855

36. Galactokinase (GALKr), EC 2.7.1.6
   ATP + D-Galactose ⇌ ADP + Alpha-D-Galactose 1-phosphate + H+  (cytosol)
   Genes: NL_bin_38_GM000389

37. Galactitol-1-phosphate dehydrogenase (GLTPD), EC 1.1.1.251
   Galactitol 1-phosphate + NAD+ ⇌ H+ + NADH + D-Tagatose 6-phosphate  (cytosol)
   Genes: NL_bin_38_GM000106 or NL_bin_38_GM000382

38. Phosphofructokinase (PFK_2), EC 2.7.1.11, 2.7.1.144, 2.7.1.56
   ATP + D-Tagatose 6-phosphate → ADP + H+ + D-Tagatose 1,6-biphosphate  (cytosol)
   Genes: NL_bin_38_GM000168 or NL_bin_38_GM001473 or NL_bin_38_GM001661

39. Glycerol kinase (GLYK), EC 2.7.1.30
   ATP + Glycerol → ADP + Glycerol 3-phosphate + H+  (cytosol)
   Genes: NL_bin_38_GM001673

40. Glucuronate isomerase (D-glucuronate) (GUI1), EC 5.3.1.12
   D-Glucuronate ⇌ D-Fructuronate  (cytosol)
   Genes: NL_bin_38_GM000422

41. Mannonate oxidoreductase (MANAO), EC 1.1.1.57
   D-Mannonate + NAD+ ⇌ D-Fructuronate + H+ + NADH  (cytosol)

42. Glucuronate isomerase (D-galacturonate) (GUI2), EC 5.3.1.12
   D-Galacturonate ⇌ D-Tagaturonate  (cytosol)
   Genes: NL_bin_38_GM000422

43. Tagaturonate reductase (TAGURr), EC 1.1.1.58
   D-Altronate + NAD+ ⇌ H+ + NADH + D-Tagaturonate  (cytosol)

44. Hydroxypyruvate isomerase (HPYRI), EC 5.3.1.22
   Hydroxypyruvate ⇌ 2-Hydroxy-3-oxopropanoate  (cytosol)

45. Tartronate semialdehyde reductase (TRSARr), EC 1.1.1.60
   2-Hydroxy-3-oxopropanoate + H+ + NADH ⇌ (R)-Glycerate + NAD+  (cytosol)
   Genes: NL_bin_38_GM000833

46. Hydroxypyruvate reductase (NADH) (HPYRRx), EC 1.1.1.26, 1.1.1.29, 1.1.1.81
   H+ + Hydroxypyruvate + NADH → (R)-Glycerate + NAD+  (cytosol)
   Genes: NL_bin_38_GM000900

47. Hydroxypyruvate reductase (NADPH) (HPYRRy), EC 1.1.1.79, 1.1.1.81
   H+ + Hydroxypyruvate + NADPH → (R)-Glycerate + NADP+  (cytosol)
   Genes: NL_bin_38_GM000900

48. Ketoinositol reductase (INOSR)
   2-Inosose + H+ + NADPH → Myo-Inositol + NADP+  (cytosol)
   Genes: NL_bin_38_GM001103

49. B-galactosidase (LACZpp), EC 3.2.1.108, 3.2.1.23
   H2O + Lactose → D-Galactose + D-Glucose  (periplasm)
   Genes: NL_bin_38_GM000819 or NL_bin_38_GM001540

50. Lacaldehyde reductase (S-propane-1,2-diol forming) (LCARS), EC 1.1.1.77
   H+ + L-Lactaldehyde + NADH ⇌ (S)-Propane-1,2-diol + NAD+  (cytosol)

51. Methylmalonyl-CoA decarboxylase (MMCD), EC 4.1.1.41, 4.1.1.9
   H+ + (S)-Methylmalonyl-CoA → CO2 + Propanoyl-CoA  (cytosol)

52. D-mannonate hydrolyase (MNNH), EC 4.2.1.8
   D-Mannonate → 2-Dehydro-3-deoxy-D-gluconate + H2O  (cytosol)
   Genes: NL_bin_38_GM001085

53. Phosphomannomutase (PMANM), EC 5.4.2.8
   D-Mannose 1-phosphate ⇌ D-Mannose 6-phosphate  (cytosol)
   Genes: NL_bin_38_GM000563

54. Phosphopentomutase (PPM), EC 5.4.2.2, 5.4.2.7
   Alpha-D-Ribose 1-phosphate ⇌ Alpha-D-Ribose 5-phosphate  (cytosol)
   Genes: NL_bin_38_GM000563 or NL_bin_38_GM000855

55. Ribokinase (RBK), EC 2.7.1.15
   ATP + D-Ribose → ADP + H+ + Alpha-D-Ribose 5-phosphate  (cytosol)
   Genes: NL_bin_38_GM000221 or NL_bin_38_GM000383 or NL_bin_38_GM000762 or NL_bin_38_GM000764

56. L(+)-tartrate dehydratase (TARTD), EC 4.2.1.32
   L-tartrate → H2O + Oxaloacetate  (cytosol)
   Genes: NL_bin_38_GM000156

57. Xylose isomerase (XYLI1), EC 5.3.1.5
   D-Xylose ⇌ D-Xylulose  (cytosol)
   Genes: NL_bin_38_GM000820

58. Xylulokinase (XYLK), EC 2.7.1.17
   ATP + D-Xylulose → ADP + H+ + D-Xylulose 5-phosphate  (cytosol)
   Genes: NL_bin_38_GM001541

59. 5-dehydro-D-gluconate reductase (5DGLCNR), EC 1.1.1.69
   5-Dehydro-D-gluconate + H+ + NADPH → D-Gluconate + NADP+  (cytosol)
   Genes: NL_bin_38_GM001132

60. 5-keto-D-gluconate 5-reductase (5DKGR)
   D-Gluconate + NAD+ ⇌ 5-Dehydro-D-gluconate + H+ + NADH  (cytosol)
   Genes: NL_bin_38_GM001132 or NL_bin_38_GM001133